Salmonella enterica serotype O:54 O antigen biosynthesis in an organism or community that the file does not name
Subsystem of C_beijerinckii_791 (DriesClose/Validation-PaRMMoSaHN), a genome-scale metabolic model of an organism or community that the file does not name. It holds 5 reactions and 4 genes.

reaction | equation | compartment | EC | gene rule | PMID
UDP-N-acetyl-D-glucosamine 2-epimerase | H2O + UDP-N-acetylglucosamine -> UDP + N-Acetyl-D-mannosamine | cytosol | 5.1.3.14 | HFBJIN_02330 or HFBJIN_23490 | -
UDP-N-acetyl-D-glucosamine 2-epimerase | UDP-N-acetylglucosamine <-> UDP-N-acetyl-D-mannosamine | cytosol | 5.1.3.14 | HFBJIN_02330 or HFBJIN_23490 | -
N-acetyl-D-mannosamine N-acetylmannosaminohydrolase | H2O + UDP-N-acetyl-D-mannosamine -> UDP + N-Acetyl-D-mannosamine | cytosol | 5.1.3.14 | HFBJIN_02330 or HFBJIN_23490 | -
UDP-N-acetyl-D-mannosamine:N-acetyl-beta-D-glucosaminyldiphosphoundecaprenol beta-1,4-N-acetylmannosaminyltransferase | UDP-N-acetyl-D-mannosamine + Undecaprenyl diphospho N-acetyl-glucosamine <-> UDP + N-Acetyl-beta-D-mannosaminyl-1,4-N-acetyl-D- glucosaminyldiphosphoundecaprenol | cytosol | 2.4.1.187 | HFBJIN_05365 | -
UDP-N-acetyl-D-glucosamine:undecaprenyl-phosphate N-acetyl-D-glucosamine phosphotransferase | UDP-N-acetylglucosamine + Undecaprenylphosphate <-> UMP + Undecaprenyl diphospho N-acetyl-glucosamine | cytosol | 2.7.8.33 | HFBJIN_07560 | -